iJO1366 (zakandrewking/escher): Membrane Lipid Metabolism
Organism: an organism or community that the file does not name
41 reactions.
The model file names no subsystems; reactions are grouped by the subsystem or pathway that their identifiers have in BiGG, VMH, KEGG or MetaCyc, so a group may be only a fragment of its pathway.

1. Acetyl-CoA acyltransferase (hexadecanoyl-CoA), (r)
   3oodcoa + Coenzyme A ⇌ Palmitoyl-CoA (n-C16:0CoA) + Acetyl-CoA  (cytosol)

2. Acetyl-CoA C-acetyltransferase, EC 2.3.1.9
   2 Acetyl-CoA ⇌ Acetoacetyl-CoA + Coenzyme A  (cytosol)

3. 3-hydroxyacyl-CoA dehydrogenase (acetoacetyl-CoA), EC 1.1.1.35
   Acetoacetyl-CoA + Nicotinamide adenine dinucleotide - reduced + H+ ⇌ (S)-3-Hydroxybutanoyl-CoA + Nicotinamide adenine dinucleotide  (cytosol)

4. 3-hydroxyacyl-CoA dehydratase (3-hydroxybutanoyl-CoA), EC 4.2.1.150, 4.2.1.17, 4.2.1.55
   (S)-3-Hydroxybutanoyl-CoA ⇌ Crotonoyl-CoA + H2O  (cytosol)

5. Acyl-CoA dehydrogenase (butanoyl-CoA), EC 1.3.3.6, 1.3.8.1, 1.3.8.7
   Butanoyl-CoA + Flavin adenine dinucleotide oxidized ⇌ Crotonoyl-CoA + Flavin adenine dinucleotide reduced  (cytosol)

6. Acetyl-CoA C-acyltransferase (butanoyl-CoA) (r), EC 2.3.1.16, 2.3.1.9
   Butanoyl-CoA + Acetyl-CoA ⇌ Coenzyme A + 3-Oxohexanoyl-CoA  (cytosol)

7. 3-hydroxyacyl-CoA dehydrogenase (3-oxohexanoyl-CoA), EC 1.1.1.211, 1.1.1.35
   Nicotinamide adenine dinucleotide - reduced + H+ + 3-Oxohexanoyl-CoA ⇌ (S)-3-Hydroxyhexanoyl-CoA + Nicotinamide adenine dinucleotide  (cytosol)

8. 3-hydroxyacyl-CoA dehydratase (3-hydroxyhexanoyl-CoA), EC 4.2.1.17, 4.2.1.74
   (S)-3-Hydroxyhexanoyl-CoA ⇌ H2O + Trans-Hex-2-enoyl-CoA  (cytosol)

9. Acyl-CoA dehydrogenase (hexanoyl-CoA), EC 1.3.99.3
   Flavin adenine dinucleotide oxidized + Hexanoyl-CoA (n-C6:0CoA) ⇌ Flavin adenine dinucleotide reduced + Trans-Hex-2-enoyl-CoA  (cytosol)

10. Acetyl-CoA C-acyltransferase (hexanoyl-CoA) (r), EC 2.3.1.9
   Hexanoyl-CoA (n-C6:0CoA) + Acetyl-CoA ⇌ Coenzyme A + 3-Oxooctanoyl-CoA  (cytosol)

11. 3-hydroxyacyl-CoA dehydrogenase (3-oxooctanoyl-CoA), EC 1.1.1.211, 1.1.1.35
   3-Oxooctanoyl-CoA + Nicotinamide adenine dinucleotide - reduced + H+ ⇌ Nicotinamide adenine dinucleotide + (S)-3-Hydroxyoctanoyl-CoA  (cytosol)

12. 3-hydroxyacyl-CoA dehydratase (3-hydroxyoctanoyl-CoA), EC 4.2.1.17, 4.2.1.74
   (S)-3-Hydroxyoctanoyl-CoA ⇌ Trans-Oct-2-enoyl-CoA + H2O  (cytosol)

13. Acyl-CoA dehydrogenase (octanoyl-CoA), EC 1.3.3.6, 1.3.8.7, 1.3.8.8
   Octanoyl-CoA (n-C8:0CoA) + Flavin adenine dinucleotide oxidized ⇌ Trans-Oct-2-enoyl-CoA + Flavin adenine dinucleotide reduced  (cytosol)

14. Acetyl-CoA C-acyltransferase (octanoyl-CoA) (r), EC 2.3.1.16, 2.3.1.9
   Octanoyl-CoA (n-C8:0CoA) + Acetyl-CoA ⇌ Coenzyme A + 3-Oxodecanoyl-CoA  (cytosol)

15. 3-hydroxyacyl-CoA dehydrogenase (3-oxodecanoyl-CoA), EC 1.1.1.211, 1.1.1.35
   3-Oxodecanoyl-CoA + Nicotinamide adenine dinucleotide - reduced + H+ ⇌ (S)-3-Hydroxydecanoyl-CoA + Nicotinamide adenine dinucleotide  (cytosol)

16. 3-hydroxyacyl-CoA dehydratase (3-hydroxydecanoyl-CoA), EC 4.2.1.17, 4.2.1.74
   (S)-3-Hydroxydecanoyl-CoA ⇌ Trans-Dec-2-enoyl-CoA + H2O  (cytosol)

17. Acyl-CoA dehydrogenase (decanoyl-CoA), EC 1.3.99.3
   Decanoyl-CoA (n-C10:0CoA) + Flavin adenine dinucleotide oxidized ⇌ Flavin adenine dinucleotide reduced + Trans-Dec-2-enoyl-CoA  (cytosol)

18. Acetyl-CoA C-acyltransferase (decanoyl-CoA) (r), EC 2.3.1.9
   Decanoyl-CoA (n-C10:0CoA) + Acetyl-CoA ⇌ 3-Oxododecanoyl-CoA + Coenzyme A  (cytosol)

19. 3-hydroxyacyl-CoA dehydrogenase (3-oxododecanoyl-CoA), EC 1.1.1.211, 1.1.1.35
   3-Oxododecanoyl-CoA + Nicotinamide adenine dinucleotide - reduced + H+ ⇌ (S)-3-Hydroxydodecanoyl-CoA + Nicotinamide adenine dinucleotide  (cytosol)

20. 3-hydroxyacyl-CoA dehydratase (3-hydroxydodecanoyl-CoA), EC 4.2.1.17, 4.2.1.74
   (S)-3-Hydroxydodecanoyl-CoA ⇌ H2O + Trans-Dodec-2-enoyl-CoA  (cytosol)

21. Acyl-CoA dehydrogenase (dodecanoyl-CoA), EC 1.3.3.6, 1.3.8.7, 1.3.8.8
   Dodecanoyl-CoA (n-C12:0CoA) + Flavin adenine dinucleotide oxidized ⇌ Flavin adenine dinucleotide reduced + Trans-Dodec-2-enoyl-CoA  (cytosol)

22. Acetyl-CoA C-acyltransferase (dodecanoyl-CoA) (r), EC 2.3.1.16, 2.3.1.9
   Dodecanoyl-CoA (n-C12:0CoA) + Acetyl-CoA ⇌ 3-Oxotetradecanoyl-CoA + Coenzyme A  (cytosol)

23. 3-hydroxyacyl-CoA dehydrogenase (3-oxotetradecanoyl-CoA), EC 1.1.1.211, 1.1.1.35
   3-Oxotetradecanoyl-CoA + Nicotinamide adenine dinucleotide - reduced + H+ ⇌ (S)-3-Hydroxytetradecanoyl-CoA + Nicotinamide adenine dinucleotide  (cytosol)

24. 3-hydroxyacyl-CoA dehydratase (3-hydroxytetradecanoyl-CoA), EC 4.2.1.17, 4.2.1.74
   (S)-3-Hydroxytetradecanoyl-CoA ⇌ H2O + Trans-Tetradec-2-enoyl-CoA  (cytosol)

25. Acyl-CoA dehydrogenase (tetradecanoyl-CoA), EC 1.3.3.6, 1.3.8.7, 1.3.8.8
   Flavin adenine dinucleotide oxidized + Tetradecanoyl-CoA (n-C14:0CoA) ⇌ Flavin adenine dinucleotide reduced + Trans-Tetradec-2-enoyl-CoA  (cytosol)

26. 3-cis-2-trans-enoyl-CoA isomerase, EC 5.3.3.8
   Tetradecenoyl-CoA (n-C14:1CoA) ⇌ Trans-Tetradec-2-enoyl-CoA  (cytosol)

27. Acetyl-CoA C-acyltransferase (tetradecanoyl-CoA) (r), EC 2.3.1.155, 2.3.1.16, 2.3.1.9
   Tetradecanoyl-CoA (n-C14:0CoA) + Acetyl-CoA ⇌ Coenzyme A + 3-Oxohexadecanoyl-CoA  (cytosol)

28. 3-hydroxyacyl-CoA dehydrogenase (3-oxohexadecanoyl-CoA), EC 1.1.1.211, 1.1.1.35
   H+ + Nicotinamide adenine dinucleotide - reduced + 3-Oxohexadecanoyl-CoA ⇌ Nicotinamide adenine dinucleotide + (S)-3-Hydroxyhexadecanoyl-CoA  (cytosol)

29. 3-hydroxyacyl-CoA dehydratase (3-hydroxyhexadecanoyl-CoA), EC 4.2.1.17, 4.2.1.74
   (S)-3-Hydroxyhexadecanoyl-CoA ⇌ H2O + Trans-Hexadec-2-enoyl-CoA  (cytosol)

30. Acyl-CoA dehydrogenase (hexadecanoyl-CoA), EC 1.3.3.6, 1.3.8.7, 1.3.8.8
   Palmitoyl-CoA (n-C16:0CoA) + Flavin adenine dinucleotide oxidized ⇌ Flavin adenine dinucleotide reduced + Trans-Hexadec-2-enoyl-CoA  (cytosol)

31. 3-cis-2-trans-enoyl-CoA isomerase, EC 5.3.3.8
   Hexadecenoyl-CoA (n-C16:1CoA) ⇌ Trans-Hexadec-2-enoyl-CoA  (cytosol)

32. Acetyl-CoA carboxylase, EC 6.4.1.2
   ATP + Bicarbonate + Acetyl-CoA → Malonyl CoA + ADP + H+ + Phosphate  (cytosol)

33. Malonyl-CoA-ACP transacylase, EC 2.3.1.-, 2.3.1.0, 2.3.1.39
   ACP + Malonyl CoA ⇌ Coenzyme A + Malonyl-[acyl-carrier protein]  (cytosol)

34. Beta-ketoacyl-ACP synthase, EC 2.3.1.-, 2.3.1.179, 2.3.1.180
   Acetyl-ACP + Malonyl-[acyl-carrier protein] + H+ → ACP + Acetoacetyl-ACP + CO2  (cytosol)

35. Acetyl-CoA ACP transacylase, EC 2.3.1.-, 2.3.1.179, 2.3.1.180
   ACP + Acetyl-CoA ⇌ Acetyl-ACP + Coenzyme A  (cytosol)

36. Beta-ketoacyl-ACP synthase (2), EC 2.3.1.180
   Malonyl-[acyl-carrier protein] + H+ + Acetyl-CoA → Coenzyme A + Acetoacetyl-ACP + CO2  (cytosol)

37. Malonyl-ACP decarboxylase, EC 2.3.1, 4.1.1.87
   Malonyl-[acyl-carrier protein] + H+ → Acetyl-ACP + CO2  (cytosol)

38. Acyl-CoA dehydrogenase (octadecanoyl-CoA)
   Stearoyl-CoA (n-C18:0CoA) + Flavin adenine dinucleotide oxidized ⇌ Flavin adenine dinucleotide reduced + Trans-Octadec-2-enoyl-CoA  (cytosol)

39. 3-cis-2-trans-enoyl-CoA isomerase, EC 5.3.3.8
   Octadecenoyl-CoA (n-C18:1CoA) ⇌ Trans-Octadec-2-enoyl-CoA  (cytosol)

40. 3-hydroxyacyl-CoA dehydratase (3-hydroxyoctadecanoyl-CoA), EC 4.2.1.134, 4.2.1.17
   (S)-3-Hydroxyoctadecanoyl-CoA ⇌ H2O + Trans-Octadec-2-enoyl-CoA  (cytosol)

41. 3-hydroxyacyl-CoA dehydrogenase (3-oxooctadecanoyl-CoA), peroxisomal, EC 1.1.1.35
   3oodcoa + Nicotinamide adenine dinucleotide - reduced + H+ ⇌ (S)-3-Hydroxyoctadecanoyl-CoA + Nicotinamide adenine dinucleotide  (cytosol)